One subsystem of Desulfovibrio sp. 3_1_syn3 (cgj-tang/MAMBO_MCMC_run), a genome-scale metabolic model of Desulfovibrio sp.: 5 reactions and 5 genes.
The model file names no subsystems; reactions are grouped by the subsystem or pathway that their identifiers have in BiGG, VMH, KEGG or MetaCyc, so a group may be only a fragment of its pathway.

1. Alanine glyoxylate aminotransferase (irreversible), EC 2.6.1.44
   L-alanine + glyoxylate → Glycine + pyruvate  (cytosol)
   Genes: 0000000.0.peg.2158 [g66]

2. glycine hydroxymethyltransferase, reversible, EC 2.1.2.1
   L-serine + 5,6,7,8-Tetrahydrofolate ⇌ Glycine + H2O + 5,10-Methylenetetrahydrofolate  (cytosol)
   Genes: 457398.5.peg.1746 [g281]

3. phosphoserine transaminase, EC 2.6.1.52
   3-phosphonatooxypyruvate(3-) + L-glutamate(1-) → 2-Oxoglutarate + O-Phospho-L-serine  (cytosol)
   Genes: 457398.5.peg.2111 [g512]

4. phosphoserine phosphatase (L-serine), EC 3.1.3.3
   H2O + O-Phospho-L-serine → phosphate + L-serine  (cytosol)
   Genes: 457398.5.peg.1816 [g513] and 457398.5.peg.1817 [g514]

5. L-threonine dehydrogenase, EC 1.1.1.103
   NAD+ + L-threonine → L-2-amino-3-oxobutanoic acid + H+ + NADH  (cytosol)

Genes: 0000000.0.peg.2158, 457398.5.peg.1746, 457398.5.peg.2111, 457398.5.peg.1816, 457398.5.peg.1817

Subsystem: Glycine and Serine Metabolism